Oscillatoria-nigro-viridis (paromita98/RECONSTRUCTION-OF-GENOME-SCALE-METABOLIC-MODEL): glycolysis III (from glucose)
Organism: an organism or community that the file does not name
42 reactions and 10 genes.

- D-Glucose + ATP → H+ + ADP + D-glucose-6-phosphate in the cytosol. ATP:D-glucose 6-phosphotransferase (EC 2.7.1.1, 2.7.1.2), no gene assigned.
- D-glucose-6-phosphate ⇌ D-fructose-6-phosphate in the cytosol. D-glucose-6-phosphate aldose-ketose-isomerase (EC 5.3.1.9), encoded by NC_019729_1_5842249_5843790.
- ATP + D-fructose-6-phosphate → H+ + ADP + D-fructose-1,6-bisphosphate in the cytosol. ATP:D-fructose-6-phosphate 1-phosphotransferase (EC 2.7.1.11), encoded by NC_019729_1_6357346_6356273.
- D-fructose-1,6-bisphosphate ⇌ Glycerone-phosphate + Glyceraldehyde3-phosphate in the cytosol. D-fructose-1,6-bisphosphate D-glyceraldehyde-3-phosphate-lyase (glycerone-phosphate-forming) (EC 4.1.2.13, 4.1.2.7), encoded by NC_019729_1_2340073_2341128.
- Glyceraldehyde3-phosphate ⇌ Glycerone-phosphate in the cytosol. D-glyceraldehyde-3-phosphate aldose-ketose-isomerase (EC 5.3.1.1), encoded by NC_019729_1_1520301_1519579.
- Sedoheptulose 1,7-bisphosphate ⇌ Glycerone-phosphate + D-Erythrose4-phosphate in the cytosol. Sedoheptulose 1,7-bisphosphate D-glyceraldehyde-3-phosphate-lyase (EC 4.1.2.13, 4.1.2.7), encoded by NC_019729_1_2340073_2341128.
- D-fructose-1-phosphate ⇌ Glycerone-phosphate + D-Glyceraldehyde in the cytosol. D-Fructose 1-phosphate D-glyceraldehyde-3-phosphate-lyase (EC 4.1.2.13, 4.1.2.7), encoded by NC_019729_1_2340073_2341128.
- 1,6-di-O-phosphonato-beta-D-fructofuranose ⇌ Glycerone-phosphate + Glyceraldehyde3-phosphate in the cytosol. beta-D-fructose-1,6-bisphosphate D-glyceraldehyde-3-phosphate-lyase (glycerone-phosphate-forming) (EC 4.1.2.13, 4.1.2.7), encoded by NC_019729_1_2340073_2341128.
- Phosphate + NAD + Glyceraldehyde3-phosphate ⇌ H+ + NADH + 1,3-Bisphospho-D-glycerate in the cytosol. D-Glyceraldehyde-3-phosphate:NAD+ oxidoreductase(phosphorylating) (EC 1.2.1.12), encoded by NC_019729_1_30837_29818 or NC_019729_1_5852133_5853125.
- 3-Phosphoglycerate + ATP ⇌ ADP + 1,3-Bisphospho-D-glycerate in the cytosol. ATP:3-phospho-D-glycerate 1-phosphotransferase (EC 2.7.2.3), encoded by NC_019729_1_4608860_4607667.
- CTP + D-fructose-6-phosphate → H+ + CDP + D-fructose-1,6-bisphosphate in the cytosol. CTP:D-fructose-6-phosphate 1-phosphotransferase (EC 2.7.1.11), encoded by NC_019729_1_6357346_6356273.
- H+ + Phosphoenolpyruvate + CDP → Pyruvate + CTP in the cytosol. CTP:pyruvate 2-O-phosphotransferase (EC 2.7.1.40), encoded by NC_019729_1_4642957_4641227.
- CTP + Sedoheptulose7-phosphate → H+ + CDP + Sedoheptulose 1,7-bisphosphate in the cytosol. CTP:Sedoheptulose 7-phosphate 1-phosphotransferase (EC 2.7.1.11), encoded by NC_019729_1_6357346_6356273.
- CTP + D-Tagatose 6-phosphate → H+ + CDP + D-Tagatose 1,6-biphosphate in the cytosol. CTP:D-Tagatose 6-phosphate 1-phosphotransferase (EC 2.7.1.11), encoded by NC_019729_1_6357346_6356273.
- CTP + 6-O-phosphonato-beta-D-fructofuranose → H+ + CDP + 1,6-di-O-phosphonato-beta-D-fructofuranose in the cytosol. CTP:D-fructose-6-phosphate 1-phosphotransferase (EC 2.7.1.11), encoded by NC_019729_1_6357346_6356273.
- UTP + D-fructose-6-phosphate → H+ + UDP + D-fructose-1,6-bisphosphate in the cytosol. UTP:D-fructose-6-phosphate 1-phosphotransferase (EC 2.7.1.11), encoded by NC_019729_1_6357346_6356273.
- ITP + D-fructose-6-phosphate → H+ + IDP + D-fructose-1,6-bisphosphate in the cytosol. ITP:D-fructose-6-phosphate 1-phosphotransferase (EC 2.7.1.11), encoded by NC_019729_1_6357346_6356273.
- H+ + Phosphoenolpyruvate + IDP → Pyruvate + ITP in the cytosol. ITP:pyruvate 2-O-phosphotransferase (EC 2.7.1.40), encoded by NC_019729_1_4642957_4641227.
- ITP + Sedoheptulose7-phosphate → H+ + IDP + Sedoheptulose 1,7-bisphosphate in the cytosol. ITP:Sedoheptulose 7-phosphate 1-phosphotransferase (EC 2.7.1.11), encoded by NC_019729_1_6357346_6356273.
- ITP + D-Tagatose 6-phosphate → H+ + IDP + D-Tagatose 1,6-biphosphate in the cytosol. ITP:D-Tagatose 6-phosphate 1-phosphotransferase (EC 2.7.1.11), encoded by NC_019729_1_6357346_6356273.
- ITP + 6-O-phosphonato-beta-D-fructofuranose → H+ + IDP + 1,6-di-O-phosphonato-beta-D-fructofuranose in the cytosol. ITP:D-fructose-6-phosphate 1-phosphotransferase (EC 2.7.1.11), encoded by NC_019729_1_6357346_6356273.
- beta-D-Glucose 6-phosphate ⇌ D-fructose-6-phosphate in the cytosol. beta-D-Glucose 6-phosphate ketol-isomerase (EC 5.3.1.9), encoded by NC_019729_1_5842249_5843790.
- D-glucose-6-phosphate ⇌ beta-D-Glucose 6-phosphate in the cytosol. alpha-D-Glucose 6-phosphate ketol-isomerase (EC 5.3.1.9), encoded by NC_019729_1_5842249_5843790.
- 2-Phospho-D-glycerate ⇌ H2O + Phosphoenolpyruvate in the cytosol. 2-phospho-D-glycerate hydro-lyase (phosphoenolpyruvate-forming) (EC 4.2.1.11), encoded by NC_019729_1_5666461_5667729.
- H+ + ADP + Phosphoenolpyruvate → Pyruvate + ATP in the cytosol. ATP:pyruvate 2-O-phosphotransferase (EC 2.7.1.40), encoded by NC_019729_1_4642957_4641227.
- H+ + Phosphoenolpyruvate + GDP → Pyruvate + GTP in the cytosol. GTP:pyruvate 2-O-phosphotransferase (EC 2.7.1.40), encoded by NC_019729_1_4642957_4641227.
- H+ + UDP + Phosphoenolpyruvate → Pyruvate + UTP in the cytosol. UTP:pyruvate 2-O-phosphotransferase (EC 2.7.1.40), encoded by NC_019729_1_4642957_4641227.
- UTP + Sedoheptulose7-phosphate → H+ + UDP + Sedoheptulose 1,7-bisphosphate in the cytosol. UTP:Sedoheptulose 7-phosphate 1-phosphotransferase (EC 2.7.1.11), encoded by NC_019729_1_6357346_6356273.
- UTP + D-Tagatose 6-phosphate → H+ + UDP + D-Tagatose 1,6-biphosphate in the cytosol. UTP:D-Tagatose 6-phosphate 1-phosphotransferase (EC 2.7.1.11), encoded by NC_019729_1_6357346_6356273.
- UTP + 6-O-phosphonato-beta-D-fructofuranose → H+ + UDP + 1,6-di-O-phosphonato-beta-D-fructofuranose in the cytosol. UTP:D-fructose-6-phosphate 1-phosphotransferase (EC 2.7.1.11), encoded by NC_019729_1_6357346_6356273.
- H+ + Phosphoenolpyruvate + dADP → Pyruvate + dATP in the cytosol. dATP:pyruvate 2-O-phosphotransferase (EC 2.7.1.40), encoded by NC_019729_1_4642957_4641227.
- H+ + Phosphoenolpyruvate + dGDP → Pyruvate + dGTP in the cytosol. dGTP:pyruvate 2-O-phosphotransferase (EC 2.7.1.40), encoded by NC_019729_1_4642957_4641227.
- H+ + Phosphoenolpyruvate + NDP → Pyruvate + NTP in the cytosol. NTP:pyruvate O2-phosphotransferase (EC 2.7.1.40), encoded by NC_019729_1_4642957_4641227.
- H2O + DPG → Phosphate + 2 H+ + 3-Phosphoglycerate in the cytosol. 2,3-bisphospho-D-glycerate 2-phosphohydrolase (EC 5.4.2.11, 3.1.3.13), no gene assigned.
- 2-Phospho-D-glycerate ⇌ 3-Phosphoglycerate in the cytosol. 2-Phospho-D-glycerate 2,3-phosphomutase (EC 5.4.2.12), encoded by NC_019729_1_1617412_1618938.
- ATP + beta-D-Glucose → H+ + ADP + beta-D-Glucose 6-phosphate in the cytosol. ATP:beta-D-glucose 6-phosphotransferase (EC 2.7.1.1, 2.7.1.2), no gene assigned.
- ATP + Sedoheptulose7-phosphate → H+ + ADP + Sedoheptulose 1,7-bisphosphate in the cytosol. ATP:Sedoheptulose 7-phosphate 1-phosphotransferase (EC 2.7.1.11), encoded by NC_019729_1_6357346_6356273.
- ATP + D-Tagatose 6-phosphate → H+ + ADP + D-Tagatose 1,6-biphosphate in the cytosol. ATP:D-tagatose-6-phosphate 1-phosphotransferase (EC 2.7.1.11), encoded by NC_019729_1_6357346_6356273.
- 3-Phospho-D-erythronate ⇌ H2O + Phosphoenol-4-deoxy-3-tetrulosonate in the cytosol. 3-Phospho-D-erythronate hydro-lyase (EC 4.2.1.11), encoded by NC_019729_1_5666461_5667729.
- ATP + ALPHA-D-GLUCOSE → H+ + ADP + 6-O-phosphonato-alpha-D-glucopyranose in the cytosol. ATP:alpha-D-glucose 6-phosphotransferase (EC 2.7.1.1, 2.7.1.2), no gene assigned.
- 6-O-phosphonato-alpha-D-glucopyranose ⇌ 6-O-phosphonato-beta-D-fructofuranose in the cytosol. alpha-D-Glucose 6-phosphate ketol-isomerase (EC 5.3.1.9), encoded by NC_019729_1_5842249_5843790.
- ATP + 6-O-phosphonato-beta-D-fructofuranose → H+ + ADP + 1,6-di-O-phosphonato-beta-D-fructofuranose in the cytosol. ATP:D-fructose-6-phosphate 1-phosphotransferase (EC 2.7.1.11), encoded by NC_019729_1_6357346_6356273.